A KEGG organism pathway
Organism: Salmonella enterica subsp. enterica serovar Newport USMARC-S3124.1 (Prokaryotes > Bacteria > Enterobacteria > Salmonella)
Derived from the reference map by orthology, which does not show that the pathway is active here.

Genes
- SN31241_8860: Aspartate racemase [K01779; EC 5.1.1.13]

Compounds on the reference map, across all species
L-Serine; Viomycin; Bleomycin B2; Microcystin LR; Gramicidin S; Pristinamycin IA; Mycosubtilin; Tyrocidine; Fengycin; Surfactin; Lichenysin D; Iturin A; Bacillomycin D; Syringomycin; Bacitracin A; Aminomalonyl-[acp]; Colibactin

Name of this pathway: Nonribosomal peptide structures - Salmonella enterica subsp. enterica serovar Newport USMARC-S3124.1
KEGG pathway senn01054
Class: Metabolism > Metabolism of terpenoids and polyketides
